Oxidative Phosphorylation in Homo sapiens
Subsystem of BT_549_Zielinski_2017_core (PhysiCelldFBA/dfba_sbml_models), a genome-scale metabolic model of Homo sapiens. It holds 5 reactions and 56 genes.
The model file names no subsystems; reactions are grouped by the subsystem or pathway that their identifiers have in BiGG, VMH, KEGG or MetaCyc, so a group may be only a fragment of its pathway.

1. thioredoxin reductase (NADPH), EC 1.6.4.5, 1.8.1.9
   H+ + NADPH + Oxidized thioredoxin -> NADP+ + Reduced thioredoxin  (cytosol)
   Genes: TXNRD1 or TXNRD1 or TXNRD1 or TXNRD1

2. NADH2 u10m
   5 H+ [mitochondrion] + NADH [mitochondrion] + Ubiquinone-10 [mitochondrion] -> NAD+ [mitochondrion] + Ubiquinol-10 [mitochondrion] + 4 H+ [t]
   Genes: (NDUFA12 and NDUFA13 and MT-ND1 and MT-ND2 and MT-ND3 and MT-ND4 and MT-ND4L and MT-ND5 and MT-ND6 and NDUFA1 and NDUFA10 and NDUFA11 and NDUFA2 and NDUFA3 and COXFA4 and NDUFA5 and NDUFA6 and NDUFA7 and NDUFA8 and NDUFA9 and NDUFAB1 and NDUFB1 and NDUFB10 and NDUFB2 and NDUFB3 and NDUFB4 and NDUFB5 and NDUFB6 and NDUFB7 and NDUFB8 and NDUFB9 and NDUFC1 and NDUFC2 and NDUFS1 and NDUFS2 and NDUFS3 and NDUFS4 and NDUFS5 and NDUFS6 and NDUFS7 and NDUFS8 and NDUFV1 and NDUFV2 and NDUFV3 and TUSC3) or (NDUFA12 and NDUFA13 and MT-ND1 and MT-ND2 and MT-ND3 and MT-ND4 and MT-ND4L and MT-ND5 and MT-ND6 and NDUFA1 and NDUFA10 and NDUFA11 and NDUFA2 and NDUFA3 and COXFA4 and NDUFA5 and NDUFA6 and NDUFA7 and NDUFA8 and NDUFA9 and NDUFAB1 and NDUFB1 and NDUFB10 and NDUFB2 and NDUFB3 and NDUFB4 and NDUFB5 and NDUFB6 and NDUFB7 and NDUFB8 and NDUFB9 and NDUFC1 and NDUFC2 and NDUFS1 and NDUFS2 and NDUFS3 and NDUFS4 and NDUFS5 and NDUFS6 and NDUFS7 and NDUFS8 and NDUFV1 and NDUFV2 and NDUFV3 and TUSC3) or (NDUFA12 and NDUFA13 and MT-ND1 and MT-ND2 and MT-ND3 and MT-ND4 and MT-ND4L and MT-ND5 and MT-ND6 and NDUFA1 and NDUFA10 and NDUFA11 and NDUFA2 and NDUFA3 and COXFA4 and NDUFA5 and NDUFA6 and NDUFA7 and NDUFA8 and NDUFA9 and NDUFAB1 and NDUFB1 and NDUFB10 and NDUFB2 and NDUFB3 and NDUFB4 and NDUFB5 and NDUFB6 and NDUFB7 and NDUFB8 and NDUFB9 and NDUFC1 and NDUFC2 and NDUFS1 and NDUFS2 and NDUFS3 and NDUFS4 and NDUFS5 and NDUFS6 and NDUFS7 and NDUFS8 and NDUFV1 and NDUFV2 and NDUFV3 and TUSC3) or (NDUFA12 and NDUFA13 and MT-ND1 and MT-ND2 and MT-ND3 and MT-ND4 and MT-ND4L and MT-ND5 and MT-ND6 and NDUFA1 and NDUFA10 and NDUFA11 and NDUFA2 and NDUFA3 and COXFA4 and NDUFA5 and NDUFA6 and NDUFA7 and NDUFA8 and NDUFA9 and NDUFAB1 and NDUFB1 and NDUFB10 and NDUFB2 and NDUFB3 and NDUFB4 and NDUFB5 and NDUFB6 and NDUFB7 and NDUFB8 and NDUFB9 and NDUFC1 and NDUFC2 and NDUFS1 and NDUFS2 and NDUFS3 and NDUFS4 and NDUFS5 and NDUFS6 and NDUFS7 and NDUFS8 and NDUFV1 and NDUFV2 and NDUFV3 and TUSC3) or (NDUFA12 and NDUFA13 and MT-ND1 and MT-ND2 and MT-ND3 and MT-ND4 and MT-ND4L and MT-ND5 and MT-ND6 and NDUFA1 and NDUFA10 and NDUFA11 and NDUFA2 and NDUFA3 and COXFA4 and NDUFA5 and NDUFA6 and NDUFA7 and NDUFA8 and NDUFA9 and NDUFAB1 and NDUFB1 and NDUFB10 and NDUFB2 and NDUFB3 and NDUFB4 and NDUFB5 and NDUFB6 and NDUFB7 and NDUFB8 and NDUFB9 and NDUFC1 and NDUFC2 and NDUFS1 and NDUFS2 and NDUFS3 and NDUFS4 and NDUFS5 and NDUFS6 and NDUFS7 and NDUFS8 and NDUFV1 and NDUFV2 and NDUFV3 and TUSC3) or (NDUFA12 and NDUFA13 and MT-ND1 and MT-ND2 and MT-ND3 and MT-ND4 and MT-ND4L and MT-ND5 and MT-ND6 and NDUFA1 and NDUFA10 and NDUFA11 and NDUFA2 and NDUFA3 and COXFA4 and NDUFA5 and NDUFA6 and NDUFA7 and NDUFA8 and NDUFA9 and NDUFAB1 and NDUFB1 and NDUFB10 and NDUFB2 and NDUFB3 and NDUFB4 and NDUFB5 and NDUFB6 and NDUFB7 and NDUFB8 and NDUFB9 and NDUFC1 and NDUFC2 and NDUFS1 and NDUFS2 and NDUFS3 and NDUFS4 and NDUFS5 and NDUFS6 and NDUFS7 and NDUFS8 and NDUFV1 and NDUFV2 and NDUFV3 and TUSC3) or (NDUFA12 and NDUFA13 and MT-ND1 and MT-ND2 and MT-ND3 and MT-ND4 and MT-ND4L and MT-ND5 and MT-ND6 and NDUFA1 and NDUFA10 and NDUFA11 and NDUFA2 and NDUFA3 and COXFA4 and NDUFA5 and NDUFA6 and NDUFA7 and NDUFA8 and NDUFA9 and NDUFAB1 and NDUFB1 and NDUFB10 and NDUFB2 and NDUFB3 and NDUFB4 and NDUFB5 and NDUFB6 and NDUFB7 and NDUFB8 and NDUFB9 and NDUFC1 and NDUFC2 and NDUFS1 and NDUFS2 and NDUFS3 and NDUFS4 and NDUFS5 and NDUFS6 and NDUFS7 and NDUFS8 and NDUFV1 and NDUFV2 and NDUFV3 and TUSC3) or (NDUFA12 and NDUFA13 and MT-ND1 and MT-ND2 and MT-ND3 and MT-ND4 and MT-ND4L and MT-ND5 and MT-ND6 and NDUFA1 and NDUFA10 and NDUFA11 and NDUFA2 and NDUFA3 and COXFA4 and NDUFA5 and NDUFA6 and NDUFA7 and NDUFA8 and NDUFA9 and NDUFAB1 and NDUFB1 and NDUFB10 and NDUFB2 and NDUFB3 and NDUFB4 and NDUFB5 and NDUFB6 and NDUFB7 and NDUFB8 and NDUFB9 and NDUFC1 and NDUFC2 and NDUFS1 and NDUFS2 and NDUFS3 and NDUFS4 and NDUFS5 and NDUFS6 and NDUFS7 and NDUFS8 and NDUFV1 and NDUFV2 and NDUFV3 and TUSC3)

3. ATP synthase (four protons for one ATP), EC 3.6.3.14
   ADP [mitochondrion] + Phosphate [mitochondrion] + 4 H+ [t] -> ATP [mitochondrion] + 3 H+ [mitochondrion] + H2O [mitochondrion]

4. CYOR u10m
   2 Ferricytochrome c [mitochondrion] + 2 H+ [mitochondrion] + Ubiquinol-10 [mitochondrion] -> 2 Ferrocytochrome C [mitochondrion] + Ubiquinone-10 [mitochondrion] + 4 H+ [t]
   Genes: (CYC1 and MT-CYB and UQCR10 and UQCRQ and UQCR11 and UQCRB and UQCRC1 and UQCRC2 and UQCRFS1 and UQCRH) or (CYC1 and MT-CYB and UQCR10 and UQCRQ and UQCR11 and UQCRB and UQCRC1 and UQCRC2 and UQCRFS1 and UQCRH)

5. Cytochromecoxidase,mitochondrialComplexIV, EC 1.9.3.1
   4 Ferrocytochrome C [mitochondrion] + 8 H+ [mitochondrion] + O2 [mitochondrion] -> 4 Ferricytochrome c [mitochondrion] + 2 H2O [mitochondrion] + 4 H+ [t]
   Genes: (UQCRC1 and UQCRH and MT-CYB and UQCR11 and UQCR10 and UQCRC2 and CYC1 and UQCRFS1 and UQCRQ and UQCRB) or (UQCRC1 and UQCRH and UQCR10 and UQCR11 and MT-CYB and UQCRC2 and UQCRFS1 and CYC1 and UQCRQ and UQCRB)